# Fatty acid degradation - Thauera humireducens SgZ-1
KEGG pathway thu00071
Organism: Thauera humireducens SgZ-1 (Prokaryotes > Bacteria > Betaproteobacteria > Thauera)
Genes are placed on KEGG's reference pathway by orthology. The organism may not use every step.
Class: Metabolism > Lipid metabolism

## beta-Oxidation (module M00087, complete in this genome)
1. Palmitoyl-CoA => trans-Hexadec-2-enoyl-CoA. Palmitoyl-CoA + FAD <=> trans-Hexadec-2-enoyl-CoA + FADH2 (R01279, EC 1.3.8.7, 1.3.99.-). Catalysed by acyl-CoA dehydrogenase: AC731_017840; acyl-CoA dehydrogenase: AC731_017395.
2. trans-Hexadec-2-enoyl-CoA <=> (S)-3-Hydroxyhexadecanoyl-CoA. (S)-3-Hydroxyhexadecanoyl-CoA <=> trans-Hexadec-2-enoyl-CoA + H2O (R04738, EC 4.2.1.17). Catalysed by enoyl-CoA hydratase: AC731_008815, AC731_017945; 3-hydroxyacyl-CoA dehydrogenase / enoyl-CoA hydratase / 3-hydroxybutyryl-CoA epimerase: AC731_008120, AC731_017405.
3. (S)-3-Hydroxyhexadecanoyl-CoA <=> 3-Oxopalmitoyl-CoA. (S)-3-Hydroxyhexadecanoyl-CoA + NAD+ <=> 3-Oxopalmitoyl-CoA + NADH + H+ (R04737, EC 1.1.1.35). Catalysed by 3-hydroxyacyl-CoA dehydrogenase / enoyl-CoA hydratase / 3-hydroxybutyryl-CoA epimerase: AC731_008120, AC731_017405; 3-hydroxyacyl-CoA dehydrogenase: AC731_017420.
4. 3-Oxopalmitoyl-CoA <=> Tetradecanoyl-CoA + Acetyl-CoA. Tetradecanoyl-CoA + Acetyl-CoA <=> CoA + 3-Oxopalmitoyl-CoA (R03991, EC 2.3.1.16). Catalysed by acetyl-CoA acyltransferase: AC731_008310, AC731_008475, AC731_017425, AC731_017845.
5. Tetradecanoyl-CoA => trans-Tetradec-2-enoyl-CoA. Tetradecanoyl-CoA + FAD <=> trans-Tetradec-2-enoyl-CoA + FADH2 (R03990, EC 1.3.8.7, 1.3.99.-). Catalysed by acyl-CoA dehydrogenase: AC731_017840; acyl-CoA dehydrogenase: AC731_017395.
6. trans-Tetradec-2-enoyl-CoA <=> (S)-3-Hydroxytetradecanoyl-CoA. (S)-3-Hydroxytetradecanoyl-CoA <=> trans-Tetradec-2-enoyl-CoA + H2O (R04740, EC 4.2.1.17). Catalysed by enoyl-CoA hydratase: AC731_008815, AC731_017945; 3-hydroxyacyl-CoA dehydrogenase / enoyl-CoA hydratase / 3-hydroxybutyryl-CoA epimerase: AC731_008120, AC731_017405.
7. (S)-3-Hydroxytetradecanoyl-CoA <=> 3-Oxotetradecanoyl-CoA. (S)-3-Hydroxytetradecanoyl-CoA + NAD+ <=> 3-Oxotetradecanoyl-CoA + NADH (R04739, EC 1.1.1.35). Catalysed by 3-hydroxyacyl-CoA dehydrogenase / enoyl-CoA hydratase / 3-hydroxybutyryl-CoA epimerase: AC731_008120, AC731_017405; 3-hydroxyacyl-CoA dehydrogenase: AC731_017420.
8. 3-Oxotetradecanoyl-CoA <=> Lauroyl-CoA + Acetyl-CoA. Lauroyl-CoA + Acetyl-CoA <=> CoA + 3-Oxotetradecanoyl-CoA (R03858, EC 2.3.1.16). Catalysed by acetyl-CoA acyltransferase: AC731_008310, AC731_008475, AC731_017425, AC731_017845.
9. Lauroyl-CoA => 2-trans-Dodecenoyl-CoA. Lauroyl-CoA + FAD <=> 2-trans-Dodecenoyl-CoA + FADH2 (R03857, EC 1.3.8.7, 1.3.99.-). Catalysed by acyl-CoA dehydrogenase: AC731_017840; acyl-CoA dehydrogenase: AC731_017395.
10. 2-trans-Dodecenoyl-CoA <=> (S)-3-Hydroxydodecanoyl-CoA. (S)-3-Hydroxydodecanoyl-CoA <=> 2-trans-Dodecenoyl-CoA + H2O (R04170, EC 4.2.1.17). Catalysed by enoyl-CoA hydratase: AC731_008815, AC731_017945; 3-hydroxyacyl-CoA dehydrogenase / enoyl-CoA hydratase / 3-hydroxybutyryl-CoA epimerase: AC731_008120, AC731_017405.
11. (S)-3-Hydroxydodecanoyl-CoA <=> 3-Oxododecanoyl-CoA. (S)-3-Hydroxydodecanoyl-CoA + NAD+ <=> 3-Oxododecanoyl-CoA + NADH + H+ (R04741, EC 1.1.1.35). Catalysed by 3-hydroxyacyl-CoA dehydrogenase / enoyl-CoA hydratase / 3-hydroxybutyryl-CoA epimerase: AC731_008120, AC731_017405; 3-hydroxyacyl-CoA dehydrogenase: AC731_017420.
12. 3-Oxododecanoyl-CoA <=> Decanoyl-CoA + Acetyl-CoA. Decanoyl-CoA + Acetyl-CoA <=> CoA + 3-Oxododecanoyl-CoA (R04742, EC 2.3.1.16). Catalysed by acetyl-CoA acyltransferase: AC731_008310, AC731_008475, AC731_017425, AC731_017845.
13. Decanoyl-CoA => trans-Dec-2-enoyl-CoA. Decanoyl-CoA + FAD <=> trans-Dec-2-enoyl-CoA + FADH2 (R04754, EC 1.3.8.7, 1.3.99.-). Catalysed by acyl-CoA dehydrogenase: AC731_017840; acyl-CoA dehydrogenase: AC731_017395.
14. trans-Dec-2-enoyl-CoA <=> (S)-Hydroxydecanoyl-CoA. (S)-Hydroxydecanoyl-CoA <=> trans-Dec-2-enoyl-CoA + H2O (R04744, EC 4.2.1.17). Catalysed by enoyl-CoA hydratase: AC731_008815, AC731_017945; 3-hydroxyacyl-CoA dehydrogenase / enoyl-CoA hydratase / 3-hydroxybutyryl-CoA epimerase: AC731_008120, AC731_017405.
15. (S)-Hydroxydecanoyl-CoA <=> 3-Oxodecanoyl-CoA. (S)-Hydroxydecanoyl-CoA + NAD+ <=> 3-Oxodecanoyl-CoA + NADH + H+ (R04743, EC 1.1.1.35). Catalysed by 3-hydroxyacyl-CoA dehydrogenase: AC731_017420.
16. 3-Oxodecanoyl-CoA <=> Octanoyl-CoA + Acetyl-CoA. Octanoyl-CoA + Acetyl-CoA <=> CoA + 3-Oxodecanoyl-CoA (R03778, EC 2.3.1.16). Catalysed by acetyl-CoA acyltransferase: AC731_008310, AC731_008475, AC731_017425, AC731_017845.
17. Octanoyl-CoA => trans-Oct-2-enoyl-CoA. Octanoyl-CoA + FAD <=> trans-Oct-2-enoyl-CoA + FADH2 (R03777, EC 1.3.8.7, 1.3.99.-). Catalysed by acyl-CoA dehydrogenase: AC731_017840; acyl-CoA dehydrogenase: AC731_017395.
18. trans-Oct-2-enoyl-CoA <=> (S)-3-Hydroxyoctanoyl-CoA. (S)-3-Hydroxyoctanoyl-CoA <=> trans-Oct-2-enoyl-CoA + H2O (R04746, EC 4.2.1.17). Catalysed by enoyl-CoA hydratase: AC731_008815, AC731_017945; 3-hydroxyacyl-CoA dehydrogenase / enoyl-CoA hydratase / 3-hydroxybutyryl-CoA epimerase: AC731_008120, AC731_017405.
19. (S)-3-Hydroxyoctanoyl-CoA <=> 3-Oxooctanoyl-CoA. (S)-3-Hydroxyoctanoyl-CoA + NAD+ <=> 3-Oxooctanoyl-CoA + NADH + H+ (R04745, EC 1.1.1.35). Catalysed by 3-hydroxyacyl-CoA dehydrogenase / enoyl-CoA hydratase / 3-hydroxybutyryl-CoA epimerase: AC731_008120, AC731_017405; 3-hydroxyacyl-CoA dehydrogenase: AC731_017420.
20. 3-Oxooctanoyl-CoA <=> Hexanoyl-CoA + Acetyl-CoA. Hexanoyl-CoA + Acetyl-CoA <=> CoA + 3-Oxooctanoyl-CoA (R04747, EC 2.3.1.16). Catalysed by acetyl-CoA acyltransferase: AC731_008310, AC731_008475, AC731_017425, AC731_017845.
21. Hexanoyl-CoA => trans-Hex-2-enoyl-CoA. Hexanoyl-CoA + FAD <=> trans-Hex-2-enoyl-CoA + FADH2 (R04751, EC 1.3.8.1, 1.3.8.7, 1.3.99.-). Catalysed by butyryl-CoA dehydrogenase: AC731_016770; acyl-CoA dehydrogenase: AC731_017840; acyl-CoA dehydrogenase: AC731_017395.
22. trans-Hex-2-enoyl-CoA <=> (S)-Hydroxyhexanoyl-CoA. (S)-Hydroxyhexanoyl-CoA <=> trans-Hex-2-enoyl-CoA + H2O (R04749, EC 4.2.1.17). Catalysed by enoyl-CoA hydratase: AC731_008815, AC731_017945; 3-hydroxyacyl-CoA dehydrogenase / enoyl-CoA hydratase / 3-hydroxybutyryl-CoA epimerase: AC731_008120, AC731_017405.
23. (S)-Hydroxyhexanoyl-CoA <=> 3-Oxohexanoyl-CoA. (S)-Hydroxyhexanoyl-CoA + NAD+ <=> 3-Oxohexanoyl-CoA + NADH + H+ (R04748, EC 1.1.1.35). Catalysed by 3-hydroxyacyl-CoA dehydrogenase / enoyl-CoA hydratase / 3-hydroxybutyryl-CoA epimerase: AC731_008120, AC731_017405; 3-hydroxyacyl-CoA dehydrogenase: AC731_017420.
24. 3-Oxohexanoyl-CoA <=> Butanoyl-CoA + Acetyl-CoA. Acetyl-CoA + Butanoyl-CoA <=> CoA + 3-Oxohexanoyl-CoA (R01177, EC 2.3.1.16, 2.3.1.9). Catalysed by acetyl-CoA C-acetyltransferase: AC731_003960, AC731_008115, AC731_016765, AC731_017400, AC731_008310, AC731_008475; acetyl-CoA acyltransferase: AC731_008310, AC731_008475, AC731_017425, AC731_017845.
25. Butanoyl-CoA => Crotonoyl-CoA. Butanoyl-CoA + FAD <=> FADH2 + Crotonoyl-CoA (R01175, EC 1.3.8.1, 1.3.8.7, 1.3.99.-). Catalysed by butyryl-CoA dehydrogenase: AC731_016770; acyl-CoA dehydrogenase: AC731_017840; acyl-CoA dehydrogenase: AC731_017395.
26. Crotonoyl-CoA <=> (S)-3-Hydroxybutanoyl-CoA. (S)-3-Hydroxybutanoyl-CoA <=> Crotonoyl-CoA + H2O (R03026, EC 4.2.1.17). Catalysed by enoyl-CoA hydratase: AC731_008815, AC731_017945; 3-hydroxyacyl-CoA dehydrogenase / enoyl-CoA hydratase / 3-hydroxybutyryl-CoA epimerase: AC731_008120, AC731_017405.
27. (S)-3-Hydroxybutanoyl-CoA <=> Acetoacetyl-CoA. (S)-3-Hydroxybutanoyl-CoA + NAD+ <=> Acetoacetyl-CoA + NADH + H+ (R01975, EC 1.1.1.35). Catalysed by 3-hydroxyacyl-CoA dehydrogenase / enoyl-CoA hydratase / 3-hydroxybutyryl-CoA epimerase: AC731_008120, AC731_017405; 3-hydroxyacyl-CoA dehydrogenase: AC731_017420.
28. Acetoacetyl-CoA <=> Acetyl-CoA. 2 Acetyl-CoA <=> CoA + Acetoacetyl-CoA (R00238, EC 2.3.1.16, 2.3.1.9). Catalysed by acetyl-CoA C-acetyltransferase: AC731_003960, AC731_008115, AC731_016765, AC731_017400, AC731_008310, AC731_008475; acetyl-CoA acyltransferase: AC731_008310, AC731_008475, AC731_017425, AC731_017845.

## Further reactions
  Hexadecanoic acid <=> Palmitoyl-CoA. ATP + Hexadecanoic acid + CoA <=> AMP + Palmitoyl-CoA + Diphosphate (R01280, EC 6.2.1.3). Catalysed by long-chain-fatty-acid---CoA ligase: AC731_000675, AC731_011760, AC731_017830.
  (S)-3-Hydroxybutanoyl-CoA <=> (R)-3-Hydroxybutanoyl-CoA (R03276, EC 5.1.2.3). Catalysed by 3-hydroxyacyl-CoA dehydrogenase / enoyl-CoA hydratase / 3-hydroxybutyryl-CoA epimerase: AC731_008120, AC731_017405.
  Primary alcohol <=> Aldehyde. Primary alcohol + NAD+ <=> Aldehyde + NADH + H+ (R00623, EC 1.1.1.1). Catalysed by S-(hydroxymethyl)glutathione dehydrogenase / alcohol dehydrogenase: AC731_015395; alcohol dehydrogenase, propanol-preferring: AC731_005630.

## Modules complete in this genome
  beta-Oxidation, acyl-CoA synthesis (M00086)
  beta-Oxidation (M00087)
